Butanoate metabolism in an organism or community that the file does not name
Subsystem of lane121s003964_megahit (franciscozorrilla/soil_auxo), a genome-scale metabolic model of an organism or community that the file does not name. It holds 4 reactions and 3 genes.
The model file names no subsystems; reactions are grouped by the subsystem or pathway that their identifiers have in BiGG, VMH, KEGG or MetaCyc, so a group may be only a fragment of its pathway.

- R Acetoin + Nicotinamide adenine dinucleotide => Diacetyl + H+ + Nicotinamide adenine dinucleotide - reduced in the cytosol. Acetoin dehydrogenase (EC 1.1.1.303), encoded by k141_73_flag_0_multi_308_3876_len_1381611_1124.
- R Acetoin + Nicotinamide adenine dinucleotide phosphate => Diacetyl + H+ + Nicotinamide adenine dinucleotide phosphate - reduced in the cytosol. Acetoin dehydrogenase, encoded by k141_73_flag_0_multi_308_3876_len_1381611_1124.
- CO2 + H2O <=> H+ + Bicarbonate in the cytosol. HCO3 equilibration reaction (EC 4.2.1.1), encoded by k141_73_flag_0_multi_308_3876_len_1381611_1022 (can also be spontaneous).
- Butanoyl-CoA + Phosphate <=> Butanoyl phosphate + Coenzyme A in the cytosol. Phosphate butyryltransferase (EC 2.3.1.19), encoded by k141_77_flag_1_multi_352_9859_len_598219_139.

Genes: k141_73_flag_0_multi_308_3876_len_1381611_1124, k141_73_flag_0_multi_308_3876_len_1381611_1022, k141_77_flag_1_multi_352_9859_len_598219_139